Aminobenzoate degradation - Streptococcus dysgalactiae subsp. equisimilis 167
KEGG pathway sdq00627
Organism: Streptococcus dysgalactiae subsp. equisimilis 167 (Prokaryotes > Bacteria > Bacilli > Streptococcus)
Projected from a reference pathway through KEGG orthologs, so not all of it need apply to this organism.
Class: Metabolism > Xenobiotics biodegradation and metabolism

Reactions:
- Benzoyl phosphate => Benzoate. Benzoyl phosphate + H2O <=> Benzoate + Orthophosphate (R01421, EC 3.6.1.7). Catalysed by acylphosphatase: SDSE167_0444.
- Benzamide => Benzoate. Benzamide + H2O <=> Benzoate + Ammonia (R05590, EC 3.5.1.4). Catalysed by amidase: SDSE167_1235.
- 3-Hydroxy-5-oxohexanoate => 3-Hydroxy-5-oxohexanoyl-CoA. 3-Hydroxy-5-oxohexanoate + Acetyl-CoA <=> 3-Hydroxy-5-oxohexanoyl-CoA + Acetate (R07832, EC 2.8.3.8). Catalysed by acetate CoA/acetoacetate CoA-transferase alpha subunit: atoD.1 (SDSE167_1761); acetate CoA/acetoacetate CoA-transferase beta subunit: atoA (SDSE167_1762).
